Metabolic pathways - Wolbachia pipientis (part 3 of 3)
KEGG pathway wpp01100
Organism: Wolbachia pipientis (Prokaryotes > Bacteria > Alphaproteobacteria > Wolbachia)
Derived from the reference map by orthology, which does not show that the pathway is active here.

Further reactions
  3-Oxostearoyl-[acp] <=> (3R)-3-Hydroxyoctadecanoyl-[acyl-carrier protein]. 3-Oxostearoyl-[acp] + NADPH + H+ <=> (3R)-3-Hydroxyoctadecanoyl-[acyl-carrier protein] + NADP+ (R07763, EC 1.1.1.100). Catalysed by 3-oxoacyl-[acyl-carrier protein] reductase: fabG.
  (3R)-3-Hydroxyoctadecanoyl-[acyl-carrier protein] <=> (2E)-Octadecenoyl-[acp]. (3R)-3-Hydroxyoctadecanoyl-[acyl-carrier protein] <=> (2E)-Octadecenoyl-[acp] + H2O (R07764, EC 2.3.1.-, 4.2.1.-). Catalysed by 3-hydroxyacyl-[acyl-carrier-protein] dehydratase: fabZ.
  (2E)-Octadecenoyl-[acp] <=> Octadecanoyl-[acyl-carrier protein]. (2E)-Octadecenoyl-[acp] + NADH + H+ <=> Octadecanoyl-[acyl-carrier protein] + NAD+ (R07765, EC 1.3.1.9). Catalysed by enoyl-[acyl-carrier protein] reductase I: DEJ70_03655; enoyl-[acyl-carrier protein] reductase II: DEJ70_01580.
  CoA <=> Acyl-carrier protein. CoA + Apo-[acyl-carrier protein] <=> Adenosine 3',5'-bisphosphate + Acyl-carrier protein (R01625, EC 2.7.8.7). Catalysed by holo-[acyl-carrier protein] synthase: acpS (DEJ70_03940).
  Acetyl-CoA <=> Malonyl-CoA. Malonyl-CoA <=> Acetyl-CoA + CO2 (R00233, EC 4.1.1.9). Catalysed by malonyl-CoA decarboxylase: DEJ70_06135.
  L-Glutamate <=> L-Glutamine. L-Glutamine + H2O <=> L-Glutamate + Ammonia (R00256, EC 3.5.1.2, 6.3.5.5). Catalysed by carbamoyl-phosphate synthase large subunit: DEJ70_02315; carbamoyl-phosphate synthase small subunit: DEJ70_05140; phosphoribosylformylglycinamidine synthase subunit PurQ / glutaminase: DEJ70_06865.
  L-Glutamate <=> D-Glutamate (R00260, EC 5.1.1.3). Catalysed by alanine/glutamate racemase: metC (DEJ70_03155).
  L-Glutamate <=> (S)-1-Pyrroline-5-carboxylate. (S)-1-Pyrroline-5-carboxylate + NAD+ + 2 H2O <=> L-Glutamate + NADH + H+ (R00707, EC 1.2.1.88). Catalysed by RHH-type transcriptional regulator, proline utilization regulon repressor / proline dehydrogenase / delta 1-pyrroline-5-carboxylate dehydrogenase: DEJ70_05555.
  2-Oxoglutarate <=> L-Glutamate. L-Glutamate + NAD+ + H2O <=> 2-Oxoglutarate + Ammonia + NADH + H+ (R00243, EC 1.4.1.2). Catalysed by glutamate dehydrogenase: DEJ70_02840.
  (4R)-4-Hydroxy-2-oxoglutarate <=> L-erythro-4-Hydroxyglutamate. L-erythro-4-Hydroxyglutamate + 2-Oxoglutarate <=> (4R)-4-Hydroxy-2-oxoglutarate + L-Glutamate (R05052, EC 2.6.1.1). Catalysed by aspartate aminotransferase: DEJ70_00010.
  L-erythro-4-Hydroxyglutamate <=> L-1-Pyrroline-3-hydroxy-5-carboxylate. L-1-Pyrroline-3-hydroxy-5-carboxylate + NAD+ + 2 H2O <=> L-erythro-4-Hydroxyglutamate + NADH + H+ (R04444, EC 1.2.1.88). Catalysed by RHH-type transcriptional regulator, proline utilization regulon repressor / proline dehydrogenase / delta 1-pyrroline-5-carboxylate dehydrogenase: DEJ70_05555.
  L-erythro-4-Hydroxyglutamate <=> L-1-Pyrroline-3-hydroxy-5-carboxylate. L-1-Pyrroline-3-hydroxy-5-carboxylate + NADP+ + 2 H2O <=> L-erythro-4-Hydroxyglutamate + NADPH + H+ (R04445, EC 1.2.1.88). Catalysed by RHH-type transcriptional regulator, proline utilization regulon repressor / proline dehydrogenase / delta 1-pyrroline-5-carboxylate dehydrogenase: DEJ70_05555.
  L-erythro-4-Hydroxyglutamate <=> L-4-Hydroxyglutamate semialdehyde. L-erythro-4-Hydroxyglutamate + NADH + H+ <=> L-4-Hydroxyglutamate semialdehyde + NAD+ + H2O (R05051, EC 1.2.1.88). Catalysed by RHH-type transcriptional regulator, proline utilization regulon repressor / proline dehydrogenase / delta 1-pyrroline-5-carboxylate dehydrogenase: DEJ70_05555.
  Glycine <=> L-Threonine. L-Threonine <=> Glycine + Acetaldehyde (R00751, EC 4.1.2.48). Catalysed by threonine aldolase: DEJ70_07065, DEJ70_07070.
  Acetaldehyde <=> Acetate. Acetaldehyde + NAD+ + H2O <=> Acetate + NADH + H+ (R00710, EC 1.2.1.3). Catalysed by aldehyde dehydrogenase (NAD+): DEJ70_00305.
  Pyruvate <=> Acetyl-CoA. Pyruvate + CoA + NAD+ <=> Acetyl-CoA + CO2 + NADH + H+ (R00209, EC 1.2.1.104). Catalysed by pyruvate dehydrogenase E1 component subunit alpha: pdhA (DEJ70_03760); pyruvate dehydrogenase E1 component subunit beta: DEJ70_04440; dihydrolipoyl dehydrogenase: lpdA; pyruvate dehydrogenase E2 component (dihydrolipoyllysine-residue acetyltransferase): DEJ70_02535.
  L-Cysteate <=> 3-Sulfopyruvate. L-Cysteate + 2-Oxoglutarate <=> 3-Sulfopyruvate + L-Glutamate (R02433, EC 2.6.1.1). Catalysed by aspartate aminotransferase: DEJ70_00010.
  D-Alanine <=> D-Alanyl-D-alanine. ATP + 2 D-Alanine <=> ADP + Orthophosphate + D-Alanyl-D-alanine (R01150, EC 6.3.2.4). Catalysed by D-alanine-D-alanine ligase: DEJ70_06370.
  3-Sulfinylpyruvate <=> 3-Sulfino-L-alanine. 3-Sulfino-L-alanine + 2-Oxoglutarate <=> 3-Sulfinylpyruvate + L-Glutamate (R02619, EC 2.6.1.1). Catalysed by aspartate aminotransferase: DEJ70_00010.
  L-Cysteine + [Enzyme]-cysteine <=> [Enzyme]-S-sulfanylcysteine. [Enzyme]-cysteine + L-Cysteine <=> [Enzyme]-S-sulfanylcysteine + L-Alanine (R07460, EC 2.8.1.7). Catalysed by cysteine desulfurase: DEJ70_00120, DEJ70_06975.
  Mercaptopyruvate <=> L-Cysteine. L-Cysteine + 2-Oxoglutarate <=> Mercaptopyruvate + Glutamate (R00896, EC 2.6.1.1). Catalysed by aspartate aminotransferase: DEJ70_00010.
  2-Oxoglutarate <=> Succinyl-CoA. 2-Oxoglutarate + CoA + NAD+ <=> Succinyl-CoA + CO2 + NADH + H+ (R08549, EC 1.2.1.105). Catalysed by 2-oxoglutarate dehydrogenase E1 component: sucA; dihydrolipoyl dehydrogenase: lpdA; 2-oxoglutarate dehydrogenase E2 component (dihydrolipoamide succinyltransferase): DEJ70_03630.
  D-Glutamate <=> D-Glutamine. D-Glutamine + H2O <=> D-Glutamate + Ammonia (R01579, EC 3.5.1.2). Catalysed by phosphoribosylformylglycinamidine synthase subunit PurQ / glutaminase: DEJ70_06865.
  (S)-Methylmalonate semialdehyde <=> Methylmalonate. (S)-Methylmalonate semialdehyde + NAD+ + H2O <=> Methylmalonate + NADH + H+ (R03869, EC 1.2.1.3). Catalysed by aldehyde dehydrogenase (NAD+): DEJ70_00305.
  Itaconate <=> Itaconyl-CoA. ATP + Itaconate + CoA <=> ADP + Orthophosphate + Itaconyl-CoA (R02404, EC 6.2.1.5). Catalysed by succinyl-CoA synthetase alpha subunit: DEJ70_00505; succinyl-CoA synthetase beta subunit: DEJ70_00510.
  Xanthosine 5'-phosphate <=> Xanthosine. Xanthosine 5'-phosphate + H2O <=> Xanthosine + Orthophosphate (R02719, EC 3.1.3.5). Catalysed by 5'/3'-nucleotidase: DEJ70_01165.
  dGTP <=> Deoxyguanosine. dGTP + H2O <=> Deoxyguanosine + Triphosphate (R01856, EC 3.1.5.1). Catalysed by dGTPase: DEJ70_00095.
  Deoxyguanosine <=> dGMP. dGMP + H2O <=> Deoxyguanosine + Orthophosphate (R01968, EC 3.1.3.5). Catalysed by 5'/3'-nucleotidase: DEJ70_01165.
  Dihydrofolate <=> Folate. Dihydrofolate + NAD+ <=> Folate + NADH + H+ (R02235, EC 1.5.1.3). Catalysed by dihydrofolate reductase: DEJ70_00995.
  Folate <=> Tetrahydrofolate. Tetrahydrofolate + 2 NAD+ <=> Folate + 2 NADH + 2 H+ (R00937, EC 1.5.1.3). Catalysed by dihydrofolate reductase: DEJ70_00995.
  Tetrahydrofolate <=> 10-Formyltetrahydrofolate. L-Methionyl-tRNA + 10-Formyltetrahydrofolate <=> Tetrahydrofolate + N-Formylmethionyl-tRNA (R03940, EC 2.1.2.9). Catalysed by methionyl-tRNA formyltransferase: DEJ70_02070.
  Tetrahydrofolate <=> 5,10-Methenyltetrahydrofolate. 5'-Phosphoribosylglycinamide + 5,10-Methenyltetrahydrofolate + H2O <=> 5'-Phosphoribosyl-N-formylglycinamide + Tetrahydrofolate (R04326, EC 2.1.2.2). Catalysed by phosphoribosylglycinamide formyltransferase 1: DEJ70_06090.
  Folate <=> Tetrahydrofolate. Tetrahydrofolate + 2 NADP+ <=> Folate + 2 NADPH + 2 H+ (R00940, EC 1.5.1.3). Catalysed by dihydrofolate reductase: DEJ70_00995.
  Dihydrofolate <=> Folate. Dihydrofolate + NADP+ <=> Folate + NADPH + H+ (R02236, EC 1.5.1.3). Catalysed by dihydrofolate reductase: DEJ70_00995.
  dADP <=> dAMP. ATP + dAMP <=> ADP + dADP (R01547, EC 2.7.4.3). Catalysed by adenylate kinase: DEJ70_05015.
  dAMP <=> Deoxyadenosine. dAMP + H2O <=> Deoxyadenosine + Orthophosphate (R02088, EC 3.1.3.5). Catalysed by 5'/3'-nucleotidase: DEJ70_01165.
  Dimethylallyl diphosphate <=> tRNA containing 6-isopentenyladenosine. Dimethylallyl diphosphate + tRNA adenine <=> Diphosphate + tRNA containing 6-isopentenyladenosine (R01122, EC 2.5.1.75). Catalysed by tRNA dimethylallyltransferase: DEJ70_03165.
  D-Fructose 1-phosphate <=> Glycerone phosphate. D-Fructose 1-phosphate <=> Glycerone phosphate + D-Glyceraldehyde (R02568, EC 4.1.2.13). Catalysed by fructose-bisphosphate aldolase, class I: DEJ70_05625.
  CTP <=> CMP. CTP + H2O <=> CMP + Diphosphate (R00515, EC 3.6.1.-). Catalysed by nucleoside triphosphate pyrophosphatase: maf (DEJ70_04020).
  CMP <=> Cytidine. CMP + H2O <=> Cytidine + Orthophosphate (R00511, EC 3.1.3.5). Catalysed by 5'/3'-nucleotidase: DEJ70_01165.
  dCTP <=> dUTP. dCTP + H2O <=> dUTP + Ammonia (R02325, EC 3.5.4.13). Catalysed by dCTP deaminase: DEJ70_04615.
  dUDP <=> dUMP. ATP + dUMP <=> ADP + dUDP (R02098, EC 2.7.4.9). Catalysed by dTMP kinase: DEJ70_02355.
  L-Serine <=> 5,10-Methylenetetrahydromethanopterin. L-Serine + 5,6,7,8-Tetrahydromethanopterin <=> 5,10-Methylenetetrahydromethanopterin + Glycine + H2O (R09099, EC 2.1.2.1). Catalysed by glycine hydroxymethyltransferase: glyA.
  Uroporphyrinogen I <=> Coproporphyrinogen I. Uroporphyrinogen I <=> Coproporphyrinogen I + 4 CO2 (R04972, EC 4.1.1.37). Catalysed by uroporphyrinogen decarboxylase: DEJ70_00005.
  Heme <=> Heme O. Heme + H2O + trans,trans-Farnesyl diphosphate <=> Heme O + Diphosphate (R07411, EC 2.5.1.141). Catalysed by heme o synthase: DEJ70_03735.
  Heme O <=> Heme A. Heme O + H2O + 2 Acceptor <=> Heme A + 2 Reduced acceptor (R07412, EC 1.17.99.9). Catalysed by heme a synthase: DEJ70_01380.
  UMP <=> UTP. UTP + H2O <=> UMP + Diphosphate (R00662, EC 3.6.1.-). Catalysed by nucleoside triphosphate pyrophosphatase: maf.
  UMP <=> Uridine. UMP + H2O <=> Uridine + Orthophosphate (R00963, EC 3.1.3.5). Catalysed by 5'/3'-nucleotidase: DEJ70_01165.
  Thiamin diphosphate <=> Thiamin triphosphate. Thiamin diphosphate + ADP <=> Thiamin triphosphate + AMP (R11319, EC 2.7.4.3). Catalysed by adenylate kinase: DEJ70_05015.
  Inositol 1-phosphate <=> myo-Inositol. Inositol 1-phosphate + H2O <=> myo-Inositol + Orthophosphate (R01185, EC 3.1.3.25). Catalysed by myo-inositol-1(or 4)-monophosphatase: DEJ70_00600.
  2-Polyprenyl-6-methoxyphenol <=> 2-Polyprenyl-6-methoxy-1,4-benzoquinone. 2-Polyprenyl-6-methoxyphenol + Oxygen <=> 2-Polyprenyl-6-methoxy-1,4-benzoquinone + H2O (R08773, EC 1.14.13.-). Catalysed by 2-octaprenyl-6-methoxyphenol hydroxylase: ubiH.
  2-Polyprenyl-6-methoxy-1,4-benzoquinone <=> 2-Polyprenyl-3-methyl-6-methoxy-1,4-benzoquinone. 2-Polyprenyl-6-methoxy-1,4-benzoquinone + S-Adenosyl-L-methionine <=> 2-Polyprenyl-3-methyl-6-methoxy-1,4-benzoquinone + S-Adenosyl-L-homocysteine (R08774). Catalysed by demethylmenaquinone methyltransferase / 2-methoxy-6-polyprenyl-1,4-benzoquinol methylase: DEJ70_04740.
  2-Polyprenyl-3-methyl-6-methoxy-1,4-benzoquinone <=> 2-Polyprenyl-3-methyl-5-hydroxy-6-methoxy-1,4-benzoquinone. 2-Polyprenyl-3-methyl-6-methoxy-1,4-benzoquinone + Reduced acceptor + Oxygen <=> 2-Polyprenyl-3-methyl-5-hydroxy-6-methoxy-1,4-benzoquinone + Acceptor + H2O (R08775, EC 1.14.13.-). Catalysed by 3-demethoxyubiquinol 3-hydroxylase: DEJ70_02280.
  meso-2,6-Diaminoheptanedioate <=> UDP-N-acetylmuramoyl-L-alanyl-gamma-D-glutamyl-meso-2,6-diaminopimelate. ATP + UDP-N-acetylmuramoyl-L-alanyl-D-glutamate + meso-2,6-Diaminoheptanedioate <=> ADP + Orthophosphate + UDP-N-acetylmuramoyl-L-alanyl-gamma-D-glutamyl-meso-2,6-diaminopimelate (R02788, EC 6.3.2.13). Catalysed by UDP-N-acetylmuramoyl-L-alanyl-D-glutamate--2,6-diaminopimelate ligase: DEJ70_03160.
  UDP-N-acetylmuramoyl-L-alanyl-gamma-D-glutamyl-meso-2,6-diaminopimelate <=> UDP-N-acetylmuramoyl-L-alanyl-D-glutamyl-6-carboxy-L-lysyl-D-alanyl-D-alanine. ATP + UDP-N-acetylmuramoyl-L-alanyl-gamma-D-glutamyl-meso-2,6-diaminopimelate + D-Alanyl-D-alanine <=> ADP + Orthophosphate + UDP-N-acetylmuramoyl-L-alanyl-D-glutamyl-6-carboxy-L-lysyl-D-alanyl-D-alanine (R04617, EC 6.3.2.10). Catalysed by UDP-N-acetylmuramoyl-tripeptide--D-alanyl-D-alanine ligase: DEJ70_00360.
  UDP-N-acetylmuramoyl-L-alanyl-D-glutamyl-6-carboxy-L-lysyl-D-alanyl-D-alanine <=> Undecaprenyl-diphospho-N-acetylmuramoyl-L-alanyl-D-glutamyl-meso-2,6-diaminopimeloyl-D-alanyl-D-alanine. UDP-N-acetylmuramoyl-L-alanyl-D-glutamyl-6-carboxy-L-lysyl-D-alanyl-D-alanine + di-trans,poly-cis-Undecaprenyl phosphate <=> UMP + Undecaprenyl-diphospho-N-acetylmuramoyl-L-alanyl-D-glutamyl-meso-2,6-diaminopimeloyl-D-alanyl-D-alanine (R05630, EC 2.7.8.13). Catalysed by phospho-N-acetylmuramoyl-pentapeptide-transferase: DEJ70_06815.
  Undecaprenyl-diphospho-N-acetylmuramoyl-L-alanyl-D-glutamyl-meso-2,6-diaminopimeloyl-D-alanyl-D-alanine <=> Undecaprenyl-diphospho-N-acetylmuramoyl-(N-acetylglucosamine)-L-alanyl-D-glutamyl-meso-2,6-diaminopimeloyl-D-alanyl-D-alanine. Undecaprenyl-diphospho-N-acetylmuramoyl-L-alanyl-D-glutamyl-meso-2,6-diaminopimeloyl-D-alanyl-D-alanine + UDP-N-acetyl-alpha-D-glucosamine <=> Undecaprenyl-diphospho-N-acetylmuramoyl-(N-acetylglucosamine)-L-alanyl-D-glutamyl-meso-2,6-diaminopimeloyl-D-alanyl-D-alanine + UDP (R05032, EC 2.4.1.227). Catalysed by UDP-N-acetylglucosamine--N-acetylmuramyl-(pentapeptide) pyrophosphoryl-undecaprenol N-acetylglucosamine transferase: DEJ70_02390.
  D-Glucuronolactone <=> D-Glucarate. D-Glucuronolactone + NAD+ + 2 H2O <=> D-Glucarate + NADH + H+ (R02957, EC 1.2.1.3). Catalysed by aldehyde dehydrogenase (NAD+): DEJ70_00305.
  Indole-3-acetaldehyde <=> Indole-3-acetate. Indole-3-acetaldehyde + NAD+ + H2O <=> Indole-3-acetate + NADH + H+ (R02678, EC 1.2.1.3). Catalysed by aldehyde dehydrogenase (NAD+): DEJ70_00305.
  Nicotinate D-ribonucleotide <=> Nicotinate D-ribonucleoside. Nicotinate D-ribonucleotide + H2O <=> Nicotinate D-ribonucleoside + Orthophosphate (R03346, EC 3.1.3.5). Catalysed by 5'/3'-nucleotidase: DEJ70_01165.
  NAD+ <=> NADP+. ATP + NAD+ <=> ADP + NADP+ (R00104, EC 2.7.1.23). Catalysed by NAD+ kinase: DEJ70_02005.
  dGDP <=> dGMP. ATP + dGMP <=> ADP + dGDP (R02090, EC 2.7.4.8). Catalysed by guanylate kinase: DEJ70_01965.
  Pyridoxal phosphate <=> Pyridoxamine phosphate. Pyridoxamine phosphate + H2O + Oxygen <=> Pyridoxal phosphate + Ammonia + Hydrogen peroxide (R00277, EC 1.4.3.5). Catalysed by pyridoxamine 5'-phosphate oxidase: pdxH.
  Thiamine <=> 5-(2-Hydroxyethyl)-4-methylthiazole + 4-Amino-5-hydroxymethyl-2-methylpyrimidine. Thiamine + H2O <=> 4-Amino-5-hydroxymethyl-2-methylpyrimidine + 5-(2-Hydroxyethyl)-4-methylthiazole + H+ (R02133, EC 3.5.99.2). Catalysed by thiaminase (transcriptional activator TenA): DEJ70_05200, DEJ70_05205.
  4-Amino-5-aminomethyl-2-methylpyrimidine <=> 4-Amino-5-hydroxymethyl-2-methylpyrimidine. 4-Amino-5-aminomethyl-2-methylpyrimidine + H2O <=> 4-Amino-5-hydroxymethyl-2-methylpyrimidine + Ammonia (R09993, EC 3.5.99.2). Catalysed by thiaminase (transcriptional activator TenA): DEJ70_05200, DEJ70_05205.
  dTTP <=> dTMP. dTTP + H2O <=> dTMP + Diphosphate (R11323, EC 3.6.1.-). Catalysed by nucleoside triphosphate pyrophosphatase: maf.
  Thymidine <=> dTMP. dTMP + H2O <=> Thymidine + Orthophosphate (R01569, EC 3.1.3.5). Catalysed by 5'/3'-nucleotidase: DEJ70_01165.
  Biotin <=> Biotinyl-5'-AMP. ATP + Biotin <=> Diphosphate + Biotinyl-5'-AMP (R01074, EC 6.3.4.15). Catalysed by BirA family transcriptional regulator, biotin operon repressor / biotin---[acetyl-CoA-carboxylase] ligase: DEJ70_02730.
  Biotinyl-5'-AMP <=> Holo-[carboxylase]. Biotinyl-5'-AMP + Apo-[carboxylase] <=> AMP + Holo-[carboxylase] (R05145, EC 6.3.4.15). Catalysed by BirA family transcriptional regulator, biotin operon repressor / biotin---[acetyl-CoA-carboxylase] ligase: DEJ70_02730.
  Tetrahydrobiopterin <=> 7,8-Dihydrobiopterin. Tetrahydrobiopterin + NADP+ <=> 7,8-Dihydrobiopterin + NADPH + H+ (R11765, EC 1.5.1.3). Catalysed by dihydrofolate reductase: DEJ70_00995.
  Reduced FMN <=> Prenylated FMNH2. Dimethylallyl phosphate + Reduced FMN <=> Prenylated FMNH2 + Orthophosphate (R11225, EC 2.5.1.129). Catalysed by flavin prenyltransferase: DEJ70_00745.
  myo-Inositol 4-phosphate <=> myo-Inositol. myo-Inositol 4-phosphate + H2O <=> myo-Inositol + Orthophosphate (R01186, EC 3.1.3.25). Catalysed by myo-inositol-1(or 4)-monophosphatase: DEJ70_00600.
  4-Aminobutyraldehyde <=> 4-Aminobutanoate. 4-Aminobutyraldehyde + NADP+ + H2O <=> 4-Aminobutanoate + NADPH + H+ (R01986, EC 1.2.1.3). Catalysed by aldehyde dehydrogenase (NAD+): DEJ70_00305.
  4-Aminobutyraldehyde <=> 4-Aminobutanoate. 4-Aminobutyraldehyde + NAD+ + H2O <=> 4-Aminobutanoate + NADH + H+ (R02549, EC 1.2.1.3). Catalysed by aldehyde dehydrogenase (NAD+): DEJ70_00305.
  L-Glutamate 5-semialdehyde <=> L-Glutamate. L-Glutamate 5-semialdehyde + NAD+ + H2O <=> L-Glutamate + NADH + H+ (R00245, EC 1.2.1.88). Catalysed by RHH-type transcriptional regulator, proline utilization regulon repressor / proline dehydrogenase / delta 1-pyrroline-5-carboxylate dehydrogenase: DEJ70_05555.
  sn-Glycerol 3-phosphate <=> Glycerone phosphate. sn-Glycerol 3-phosphate + NAD+ <=> Glycerone phosphate + NADH + H+ (R00842, EC 1.1.1.94). Catalysed by glycerol-3-phosphate dehydrogenase (NAD(P)+): DEJ70_01640.
  sn-Glycerol 3-phosphate <=> Glycerone phosphate. sn-Glycerol 3-phosphate + NADP+ <=> Glycerone phosphate + NADPH + H+ (R00844, EC 1.1.1.94). Catalysed by glycerol-3-phosphate dehydrogenase (NAD(P)+): DEJ70_01640.
  sn-Glycerol 3-phosphate <=> 1-Acyl-sn-glycerol 3-phosphate. Acyl phosphate + sn-Glycerol 3-phosphate <=> 1-Acyl-sn-glycerol 3-phosphate + Orthophosphate (R12241, EC 2.3.1.275). Catalysed by acyl phosphate:glycerol-3-phosphate acyltransferase: DEJ70_05445.
  CDP-diacylglycerol <=> Phosphatidylglycerophosphate. CDP-diacylglycerol + sn-Glycerol 3-phosphate <=> CMP + Phosphatidylglycerophosphate (R01801, EC 2.7.8.5). Catalysed by CDP-diacylglycerol---glycerol-3-phosphate 3-phosphatidyltransferase: pgsA (DEJ70_04795).
  Phosphatidylglycerophosphate <=> Phosphatidylglycerol. Phosphatidylglycerophosphate + H2O <=> Phosphatidylglycerol + Orthophosphate (R02029, EC 3.1.3.27). Catalysed by phosphatidylglycerophosphatase A: DEJ70_01645.
  Cys-Gly <=> Glycine + L-Cysteine. Cys-Gly + H2O <=> L-Cysteine + Glycine (R00899, EC 3.4.11.1). Catalysed by leucyl aminopeptidase: DEJ70_05545.
  Glutathione <=> R-S-Glutathione. RX + Glutathione <=> Halide + R-S-Glutathione (R03522, EC 2.5.1.18). Catalysed by glutathione S-transferase: DEJ70_02165.
  R-S-Cysteinylglycine <=> S-Substituted L-cysteine. R-S-Cysteinylglycine + H2O <=> S-Substituted L-cysteine + Glycine (R04951, EC 3.4.11.1). Catalysed by leucyl aminopeptidase: DEJ70_05545.
  ITP <=> IDP. ATP + IDP <=> ADP + ITP (R00722, EC 2.7.4.6). Catalysed by nucleoside-diphosphate kinase: DEJ70_00725.
  Acyl-[acyl-carrier protein] <=> trans-2,3-Dehydroacyl-[acyl-carrier protein]. Acyl-[acyl-carrier protein] + NADP+ <=> trans-2,3-Dehydroacyl-[acyl-carrier protein] + NADPH + H+ (R01404, EC 1.3.1.10). Catalysed by enoyl-[acyl-carrier protein] reductase I: DEJ70_03655.
  Deoxycytidine <=> dCMP. dCMP + H2O <=> Deoxycytidine + Orthophosphate (R01664, EC 3.1.3.5). Catalysed by 5'/3'-nucleotidase: DEJ70_01165.
  Pyridoxal <=> Pyridoxamine. Pyridoxamine + H2O + Oxygen <=> Pyridoxal + Ammonia + Hydrogen peroxide (R01710, EC 1.4.3.5). Catalysed by pyridoxamine 5'-phosphate oxidase: pdxH.
  Pyridoxal <=> Pyridoxine. Pyridoxine + Oxygen <=> Pyridoxal + Hydrogen peroxide (R01711, EC 1.4.3.5). Catalysed by pyridoxamine 5'-phosphate oxidase: pdxH.
  Imidazole-4-acetaldehyde <=> Imidazole-4-acetate. Imidazole-4-acetaldehyde + NAD+ + H2O <=> Imidazole-4-acetate + NADH + H+ (R04065, EC 1.2.1.3). Catalysed by aldehyde dehydrogenase (NAD+): DEJ70_00305.
  Nicotinamide-beta-riboside <=> Nicotinamide D-ribonucleotide. Nicotinamide D-ribonucleotide + H2O <=> Nicotinamide-beta-riboside + Orthophosphate (R02323, EC 3.1.3.5). Catalysed by 5'/3'-nucleotidase: DEJ70_01165.
  Deoxyuridine <=> dUMP. dUMP + H2O <=> Deoxyuridine + Orthophosphate (R02102, EC 3.1.3.5). Catalysed by 5'/3'-nucleotidase: DEJ70_01165.
  3-Oxoacyl-[acyl-carrier protein] <=> (3R)-3-Hydroxyacyl-[acyl-carrier protein]. (3R)-3-Hydroxyacyl-[acyl-carrier protein] + NADP+ <=> 3-Oxoacyl-[acyl-carrier protein] + NADPH + H+ (R02767, EC 1.1.1.100). Catalysed by 3-oxoacyl-[acyl-carrier protein] reductase: fabG.
  (3R)-3-Hydroxyacyl-[acyl-carrier protein] <=> trans-2,3-Dehydroacyl-[acyl-carrier protein]. (3R)-3-Hydroxyacyl-[acyl-carrier protein] <=> trans-2,3-Dehydroacyl-[acyl-carrier protein] + H2O (R10208, EC 4.2.1.59). Catalysed by 3-hydroxyacyl-[acyl-carrier-protein] dehydratase: fabZ.
  UDP-N-acetylmuramoyl-L-alanine <=> UDP-N-acetylmuramoyl-L-alanyl-D-glutamate. ATP + UDP-N-acetylmuramoyl-L-alanine + D-Glutamate <=> ADP + Orthophosphate + UDP-N-acetylmuramoyl-L-alanyl-D-glutamate (R02783, EC 6.3.2.9). Catalysed by UDP-N-acetylmuramoylalanine--D-glutamate ligase: murD (DEJ70_02115).
  UDP-N-acetylmuramoyl-L-alanyl-gamma-D-glutamyl-L-lysine <=> UDPMurNAc(oyl-L-Ala-D-gamma-Glu-L-Lys-D-Ala-D-Ala). ATP + UDP-N-acetylmuramoyl-L-alanyl-gamma-D-glutamyl-L-lysine + D-Alanyl-D-alanine <=> ADP + Orthophosphate + UDPMurNAc(oyl-L-Ala-D-gamma-Glu-L-Lys-D-Ala-D-Ala) (R04573, EC 6.3.2.10). Catalysed by UDP-N-acetylmuramoyl-tripeptide--D-alanyl-D-alanine ligase: DEJ70_00360.
  UDPMurNAc(oyl-L-Ala-D-gamma-Glu-L-Lys-D-Ala-D-Ala) <=> MurAc(oyl-L-Ala-D-gamma-Glu-L-Lys-D-Ala-D-Ala)-diphospho-undecaprenol. UDPMurNAc(oyl-L-Ala-D-gamma-Glu-L-Lys-D-Ala-D-Ala) + di-trans,poly-cis-Undecaprenyl phosphate <=> UMP + MurAc(oyl-L-Ala-D-gamma-Glu-L-Lys-D-Ala-D-Ala)-diphospho-undecaprenol (R05629, EC 2.7.8.13). Catalysed by phospho-N-acetylmuramoyl-pentapeptide-transferase: DEJ70_06815.
  MurAc(oyl-L-Ala-D-gamma-Glu-L-Lys-D-Ala-D-Ala)-diphospho-undecaprenol <=> Undecaprenyl-diphospho-N-acetylmuramoyl-(N-acetylglucosamine)-L-alanyl-gamma-D-glutamyl-L-lysyl-D-alanyl-D-alanine. MurAc(oyl-L-Ala-D-gamma-Glu-L-Lys-D-Ala-D-Ala)-diphospho-undecaprenol + UDP-N-acetyl-alpha-D-glucosamine <=> Undecaprenyl-diphospho-N-acetylmuramoyl-(N-acetylglucosamine)-L-alanyl-gamma-D-glutamyl-L-lysyl-D-alanyl-D-alanine + UDP (R05662, EC 2.4.1.227). Catalysed by UDP-N-acetylglucosamine--N-acetylmuramyl-(pentapeptide) pyrophosphoryl-undecaprenol N-acetylglucosamine transferase: DEJ70_02390.
  UDP-N-acetylmuramoyl-L-alanine <=> UDP-N-acetylmuramate. ATP + UDP-N-acetylmuramate + L-Alanine <=> ADP + Orthophosphate + UDP-N-acetylmuramoyl-L-alanine (R03193, EC 6.3.2.8). Catalysed by UDP-N-acetylmuramate--alanine ligase: DEJ70_03575, DEJ70_04205.
  4-Trimethylammoniobutanal <=> 4-Trimethylammoniobutanoate. 4-Trimethylammoniobutanal + NAD+ + H2O <=> 4-Trimethylammoniobutanoate + NADH + H+ (R03283, EC 1.2.1.3). Catalysed by aldehyde dehydrogenase (NAD+): DEJ70_00305.
  3'-AMP <=> Adenosine. 3'-AMP + H2O <=> Adenosine + Orthophosphate (R01562, EC 3.1.3.6). Catalysed by 5'/3'-nucleotidase: DEJ70_01165.
  3'-UMP <=> Uridine. 3'-UMP + H2O <=> Uridine + Orthophosphate (R01877, EC 3.1.3.6). Catalysed by 5'/3'-nucleotidase: DEJ70_01165.
  Carbamate <=> Carbamoyl phosphate. ATP + Carbamate <=> ADP + Carbamoyl phosphate (R01395, EC 6.3.5.5). Catalysed by carbamoyl-phosphate synthase large subunit: DEJ70_02315; carbamoyl-phosphate synthase small subunit: DEJ70_05140.
  Glutaminyl-tRNA <=> L-Glutamyl-tRNA(Gln). Glutaminyl-tRNA + L-Glutamate + Orthophosphate + ADP <=> L-Glutamyl-tRNA(Gln) + L-Glutamine + ATP + H2O (R03905, EC 6.3.5.7). Catalysed by aspartyl-tRNA(Asn)/glutamyl-tRNA(Gln) amidotransferase subunit A: gatA (DEJ70_05395); aspartyl-tRNA(Asn)/glutamyl-tRNA(Gln) amidotransferase subunit B: gatB (DEJ70_03765); aspartyl-tRNA(Asn)/glutamyl-tRNA(Gln) amidotransferase subunit C: gatC (DEJ70_04305).
  3'-CMP <=> Cytidine. 3'-CMP + H2O <=> Cytidine + Orthophosphate (R02370, EC 3.1.3.6). Catalysed by 5'/3'-nucleotidase: DEJ70_01165.
  5-Hydroxyindoleacetaldehyde <=> 5-Hydroxyindoleacetate. 5-Hydroxyindoleacetaldehyde + NAD+ + H2O <=> 5-Hydroxyindoleacetate + H+ + NADH (R04903, EC 1.2.1.3). Catalysed by aldehyde dehydrogenase (NAD+): DEJ70_00305.
  L-Selenomethionine <=> Selenomethionyl-tRNA(Met). ATP + L-Selenomethionine + tRNA(Met) <=> AMP + Diphosphate + Selenomethionyl-tRNA(Met) (R04773, EC 6.1.1.10). Catalysed by methionyl-tRNA synthetase: DEJ70_03310.
  Guanosine 3'-phosphate <=> Guanosine. Guanosine 3'-phosphate + H2O <=> Guanosine + Orthophosphate (R02148, EC 3.1.3.6). Catalysed by 5'/3'-nucleotidase: DEJ70_01165.
  trans-3-Chloroacrylic acid <=> trans-3-Chloroallyl aldehyde. trans-3-Chloroallyl aldehyde + H2O <=> trans-3-Chloroacrylic acid + 2 H+ (R05237, EC 1.2.1.3). Catalysed by aldehyde dehydrogenase (NAD+): DEJ70_00305.
  cis-3-Chloroacrylic acid <=> cis-3-Chloroallyl aldehyde. cis-3-Chloroallyl aldehyde + H2O <=> cis-3-Chloroacrylic acid + 2 H+ (R05238, EC 1.2.1.3). Catalysed by aldehyde dehydrogenase (NAD+): DEJ70_00305.
  Chloroacetic acid <=> Chloroacetaldehyde. Chloroacetaldehyde + NAD+ + H2O <=> Chloroacetic acid + NADH + H+ (R05286, EC 1.2.1.3). Catalysed by aldehyde dehydrogenase (NAD+): DEJ70_00305.
  L-Allothreonine <=> Glycine. L-Allothreonine <=> Glycine + Acetaldehyde (R06171, EC 4.1.2.48). Catalysed by threonine aldolase: DEJ70_07065, DEJ70_07070.
  (S)-2-Aminobutanoate <=> gamma-L-Glutamyl-L-2-aminobutyrate. ATP + L-Glutamate + (S)-2-Aminobutanoate <=> ADP + Orthophosphate + gamma-L-Glutamyl-L-2-aminobutyrate (R10993, EC 6.3.2.2). Catalysed by glutamate---cysteine ligase: gshA.
  gamma-L-Glutamyl-L-2-aminobutyrate <=> Ophthalmate. ATP + gamma-L-Glutamyl-L-2-aminobutyrate + Glycine <=> ADP + Orthophosphate + Ophthalmate (R10994, EC 6.3.2.3). Catalysed by glutathione synthase: DEJ70_02385.
  Acyl-[acyl-carrier protein] <=> Acyl phosphate. Acyl-[acyl-carrier protein] + Orthophosphate <=> Acyl phosphate + Acyl-carrier protein (R12240, EC 2.3.1.274). Catalysed by phosphate acyltransferase: DEJ70_00380.
  Acyl-[acyl-carrier protein] + Malonyl-[acyl-carrier protein] <=> 3-Oxoacyl-[acyl-carrier protein] + CO2 + Acyl-carrier protein (R02768, EC 2.3.1.179). Catalysed by 3-oxoacyl-[acyl-carrier-protein] synthase II: fabF.

Other genes on the map
  petA (DEJ70_07115): ubiquinol-cytochrome c reductase iron-sulfur subunit [K00411; EC 7.1.1.8]
  DEJ70_01120: cytochrome b/b6 [K00412]
  DEJ70_01125: cytochrome c1 [K00413]
  DEJ70_01355: F0F1 ATP synthase subunit A [K02108]
  DEJ70_01365: hypothetical protein [K02109]
  DEJ70_01370: hypothetical protein [K02109]
  DEJ70_01360: ATP synthase subunit C [K02110]
  DEJ70_04980: F0F1 ATP synthase subunit alpha [K02111; EC 7.1.2.2, 7.2.2.1]
  atpD (DEJ70_05280): F0F1 ATP synthase subunit beta [K02112; EC 7.1.2.2, 7.2.2.1]
  atpH (DEJ70_04985): ATP synthase F1 subunit delta [K02113]
  DEJ70_05285: hypothetical protein [K02114]
  DEJ70_05655: F0F1 ATP synthase subunit gamma [K02115]
  DEJ70_00130: cytochrome c oxidase assembly protein [K02258]
  ctaD (DEJ70_03740): cytochrome c oxidase subunit I [K02274; EC 7.1.1.9]
  coxB (DEJ70_03745): cytochrome c oxidase subunit II [K02275; EC 7.1.1.9]
  DEJ70_05210: cytochrome c oxidase subunit 3 [K02276; EC 7.1.1.9]
  DEJ70_01705: penicillin-binding protein [K05515; EC 3.4.16.4]
  DEJ70_06440: D-alanyl-D-alanine carboxypeptidase [K07258; EC 3.4.16.4]
  DEJ70_02685: cytochrome c family protein [K08738]

Modules complete in this genome
  De novo purine biosynthesis, PRPP + glutamine => IMP (M00048)
  Adenine ribonucleotide biosynthesis, IMP => ADP,ATP (M00049)
  Guanine ribonucleotide biosynthesis, IMP => GDP,GTP (M00050)
  Pyrimidine ribonucleotide biosynthesis, UMP => UDP/UTP,CDP/CTP (M00052)
  Deoxyribonucleotide biosynthesis, ADP/GDP/CDP/UDP => dATP/dGTP/dCTP/dUTP (M00053)
  NADH:quinone oxidoreductase, prokaryotes (M00144)
  Succinate dehydrogenase, prokaryotes (M00149)
  Citrate cycle, first carbon oxidation, oxaloacetate => 2-oxoglutarate (M00010)
  Citrate cycle, second carbon oxidation, 2-oxoglutarate => oxaloacetate (M00011)
  PRPP biosynthesis, ribose-5P => PRPP (M00005)
  Glutathione biosynthesis, glutamate => glutathione (M00118)
  Citrate cycle (TCA cycle, Krebs cycle) (M00009)
  Cytochrome bc1 complex respiratory unit (M00151)
  Cytochrome c oxidase, prokaryotes (M00155)
  F-type ATPase, prokaryotes and chloroplasts (M00157)
  Fatty acid biosynthesis, elongation (M00083)
  Pyruvate oxidation, pyruvate => acetyl-CoA (M00307)
  Phosphatidylethanolamine (PE) biosynthesis, PA => PS => PE (M00093)
  CAM (Crassulacean acid metabolism), light (M00169)
  Lipoic acid biosynthesis, plants and bacteria, octanoyl-ACP => dihydrolipoyl-E2/H (M00881)
  Pyrimidine deoxyribonucleotide biosynthesis, UDP => dTTP (M00938)
  Proline degradation, proline => glutamate (M00970)

Related pathways
  Glycolysis / Gluconeogenesis; Citrate cycle (TCA cycle); Pentose phosphate pathway; Pentose and glucuronate interconversions; Fructose and mannose metabolism; Ascorbate and aldarate metabolism; Fatty acid biosynthesis; Ubiquinone and other terpenoid-quinone biosynthesis; Oxidative phosphorylation; Arginine biosynthesis; Purine metabolism; Pyrimidine metabolism; Alanine, aspartate and glutamate metabolism; Glycine, serine and threonine metabolism; Monobactam biosynthesis; Cysteine and methionine metabolism; Valine, leucine and isoleucine degradation; Lysine biosynthesis; Lysine degradation; Arginine and proline metabolism; Tryptophan metabolism; Phenylalanine, tyrosine and tryptophan biosynthesis; beta-Alanine metabolism; Selenocompound metabolism; D-Amino acid metabolism; Glutathione metabolism; Amino sugar and nucleotide sugar metabolism; O-Antigen nucleotide sugar biosynthesis; Peptidoglycan biosynthesis; Glycerolipid metabolism; Inositol phosphate metabolism; Glycerophospholipid metabolism; Pyruvate metabolism; Chloroalkane and chloroalkene degradation; Glyoxylate and dicarboxylate metabolism; Propanoate metabolism; One carbon pool by folate; Methane metabolism; Carbon fixation by Calvin cycle; Other carbon fixation pathways; Thiamine metabolism; Riboflavin metabolism; Vitamin B6 metabolism; Nicotinate and nicotinamide metabolism; Pantothenate and CoA biosynthesis; Biotin metabolism; Lipoic acid metabolism; Folate biosynthesis; Porphyrin metabolism; Terpenoid backbone biosynthesis; Nitrogen metabolism
